One subsystem of Path2Models BMID000000141543, a genome-scale metabolic model of Pelodictyon luteolum (strain DSM 273): 1 reaction.
The model assigns no subsystems; reactions are grouped by the KEGG pathway of their KEGG reaction, so a group may be only a fragment of its pathway. Arrows are two-way because the pipeline did not curate directions.

1. Glycocholate amidohydrolase, EC 3.5.1.24
   glycocholate + H2O <=> glycine + cholate  (intracellular)

Subsystem: Primary bile acid biosynthesis